Pseudomonas_aeruginosa_T52373_SEED_model (liaochen1988/Source_code_for_Pseudomonas_Metabolomics_Paper): Glycine, serine and threonine metabolism
Organism: Pseudomonas aeruginosa
32 reactions and 58 genes.
The model file names no subsystems; reactions are grouped by the subsystem or pathway that their identifiers have in BiGG, VMH, KEGG or MetaCyc, so a group may be only a fragment of its pathway.

- ATP + L-Aspartate <-> ADP + 4-Phospho-L-aspartate in the cytosol_0. ATP:L-aspartate 4-phosphotransferase (EC 2.7.2.4), encoded by fig|287.6632.peg.4307.
- NADPH + H+ + 4-Phospho-L-aspartate -> NADP + Phosphate + L-Aspartate4-semialdehyde in the cytosol_0. L-Aspartate-4-semialdehyde:NADP+ oxidoreductase (phosphorylating) (EC 1.2.1.11), encoded by fig|287.6632.peg.1885 or fig|287.6632.peg.1885.
- NAD + L-Homoserine <-> NADH + H+ + L-Aspartate4-semialdehyde in the cytosol_0. L-Homoserine:NAD+ oxidoreductase (EC 1.1.1.3), encoded by fig|287.6632.peg.1263 or fig|287.6632.peg.1263.
- NADP + L-Homoserine <-> NADPH + H+ + L-Aspartate4-semialdehyde in the cytosol_0. L-Homoserine:NADP+ oxidoreductase (EC 1.1.1.3), encoded by fig|287.6632.peg.1263 or fig|287.6632.peg.1263.
- ATP + Glycerate <-> ADP + H+ + 3-Phosphoglycerate in the cytosol_0. ATP:(R)-glycerate 3-phosphotransferase (EC 2.7.1.31), encoded by fig|287.6632.peg.3696 or fig|287.6632.peg.4163 or fig|287.6632.peg.5868.
- NAD + 3-Phosphoglycerate <-> NADH + H+ + 3-Phosphonooxypyruvate in the cytosol_0. 3-Phospho-D-glycerate:NAD+ 2-oxidoreductase (EC 1.1.1.95), encoded by fig|287.6632.peg.337 or fig|287.6632.peg.3905.
- 2-Oxoglutarate + phosphoserine <-> L-Glutamate + 3-Phosphonooxypyruvate in the cytosol_0. 3-Phosphoserine:2-oxoglutarate aminotransferase (EC 2.6.1.52), encoded by fig|287.6632.peg.1838.
- NADP + Glycerate <-> NADPH + H+ + Hydroxypyruvate in the cytosol_0. D-Glycerate:NADP+ 2-oxidoreductase (EC 1.1.1.79, 1.1.1.81), encoded by fig|287.6632.peg.1096 or fig|287.6632.peg.1096.
- NAD + Glycerate <-> NADH + H+ + Hydroxypyruvate in the cytosol_0. D Glycerate NAD 2 oxidoreductase (EC 1.1.1.26, 1.1.1.29, 1.1.1.81), encoded by fig|287.6632.peg.1096 or fig|287.6632.peg.1096 or fig|287.6632.peg.4917 or fig|287.6632.peg.1096.
- ATP + L-Homoserine <-> ADP + H+ + O-Phospho-L-homoserine in the cytosol_0. ATP:L-homoserine O-phosphotransferase (EC 2.7.1.39), encoded by fig|287.6632.peg.3409 or fig|287.6632.peg.5846.
- H2O + O-Phospho-L-homoserine -> Phosphate + L-Threonine in the cytosol_0. O phospho L homoserine phosphate lyase adding waterL threonine forming (EC 4.2.3.1, 4.2.99.2), encoded by fig|287.6632.peg.1264.
- L-Threonine -> NH3 + 2-Oxobutyrate in the cytosol_0. L threonine ammonia lyase 2 oxobutanoate forming (EC 4.3.1.19), encoded by fig|287.6632.peg.3874 or fig|287.6632.peg.353.
- L-Threonine <-> Glycine + Acetaldehyde in the cytosol_0. L threonine acetaldehyde lyase glycine forming (EC 4.1.2.5), encoded by fig|287.6632.peg.4309 or fig|287.6632.peg.5758.
- H2O + Glycine + 5-10-Methylenetetrahydrofolate <-> L-Serine + Tetrahydrofolate in the cytosol_0. 5,10-Methylenetetrahydrofolate:glycine hydroxymethyltransferase (EC 2.1.2.1), encoded by (fig|287.6632.peg.4889 or fig|287.6632.peg.5760 or fig|287.6632.peg.2634) or fig|287.6632.peg.1453.
- L-Serine -> NH3 + Pyruvate in the cytosol_0. L-serine ammonia-lyase (EC 4.2.1.13, 4.3.1.17, 4.3.1.19), encoded by (fig|287.6632.peg.2635 or fig|287.6632.peg.5724) and (fig|287.6632.peg.2635 or fig|287.6632.peg.5724).
- L-Serine + H+ + H2S <-> H2O + L-Cysteine in the cytosol_0. L serine hydro lyase adding hydrogen sulfide L cysteine forming (EC 4.2.1.22), encoded by fig|287.6632.peg.427.
- L-Serine + Indoleglycerol phosphate -> H2O + L-Tryptophan + Glyceraldehyde3-phosphate in the cytosol_0. L serine hydro lyase adding 1 C indol 3 ylglycerol 3 phosphate L tryptophan and glyceraldehyde 3 phosphate forming (EC 4.2.1.20), encoded by (fig|287.6632.peg.37 and fig|287.6632.peg.36) or fig|287.6632.peg.5583.
- Tetrahydrofolate + S-Aminomethyldihydrolipoylprotein -> NH3 + 5-10-Methylenetetrahydrofolate + Dihydrolipolprotein in the cytosol_0. S aminomethyldihydrolipoylprotein 6S tetrahydrofolate aminomethyltransferase ammonia forming (EC 2.1.2.10), encoded by ((fig|287.6632.peg.5553 or fig|287.6632.peg.2636) and (fig|287.6632.peg.2631 or fig|287.6632.peg.5552)) or fig|287.6632.peg.4266.
- NAD + Dihydrolipolprotein <-> NADH + H+ + Lipoylprotein in the cytosol_0. dihydrolipoylprotein:NAD+ oxidoreductase (EC 1.8.1.4), encoded by fig|287.6632.peg.5149 or ((fig|287.6632.peg.2633 or fig|287.6632.peg.2632 or fig|287.6632.peg.5551) and (fig|287.6632.peg.2631 or fig|287.6632.peg.5552)) or ((fig|287.6632.peg.2631 or fig|287.6632.peg.5552) and unknown genes.
- Glycine + H+ + Lipoylprotein -> CO2 + S-Aminomethyldihydrolipoylprotein in the cytosol_0. glycine lipoylprotein oxidoreductase decarboxylating and acceptor aminomethylating (EC 1.4.4.2), encoded by fig|287.6632.peg.2633 or fig|287.6632.peg.2632 or fig|287.6632.peg.5551.
- H2O + O2 + Glycine -> NH3 + H2O2 + Glyoxalate in the cytosol_0. glycine oxygen oxidoreductase deaminating (EC 1.4.3.19, 1.4.3.2, 1.4.3.3), encoded by fig|287.6632.peg.4833.
- Glycine + L-Arginine <-> Ornithine + Glycocyamine in the cytosol_0. L-Arginine:glycine amidinotransferase (EC 2.1.4.1), encoded by fig|287.6632.peg.2221.
- H+ + Succinyl-CoA + Glycine -> 5-Aminolevulinate + CO2 + CoA in the cytosol_0. Succinyl-CoA:glycine C-succinyl-transferase(decarboxylating) (EC 2.3.1.37), encoded by unknown gene.
- H2O + phosphoserine -> Phosphate + L-Serine in the cytosol_0. O phospho L serine phosphohydrolase (EC 3.1.3.3), encoded by fig|287.6632.peg.5900 or fig|287.6632.peg.5635 or fig|287.6632.peg.1748 or fig|287.6632.peg.4064 or fig|287.6632.peg.358 or fig|287.6632.peg.4123 or fig|287.6632.peg.3409 or fig|287.6632.peg.5283.
- NADP + Choline <-> NADPH + H+ + Betaine aldehyde in the cytosol_0. rxn12191 (EC 1.1.1.-, 1.1.1.1), encoded by fig|287.6632.peg.3149 or fig|287.6632.peg.5773 or fig|287.6632.peg.4060 or fig|287.6632.peg.2815 or fig|287.6632.peg.5524.
- H2O + NAD + Betaine aldehyde -> NADH + 2 H+ + BET in the cytosol_0. p-cumic alcohol:NAD+ oxidoreductase (EC 1.2.1.8), encoded by fig|287.6632.peg.5717.
- H2O + NADP + Betaine aldehyde -> NADPH + 2 H+ + BET in the cytosol_0. p-Cumic alcohol:NADP+ oxidoreductase (EC 1.2.1.8), encoded by fig|287.6632.peg.5717.
- NAD + Choline <-> NADH + H+ + Betaine aldehyde in the cytosol_0. choline dehydrogenase (EC 1.1.1.1), encoded by fig|287.6632.peg.5716 or (fig|287.6632.peg.3149 or fig|287.6632.peg.5773 or fig|287.6632.peg.4060 or fig|287.6632.peg.2815 or fig|287.6632.peg.5524).
- H2O + Cystathionine -> NH3 + L-Cysteine + 2-Oxobutyrate in the cytosol_0. L cystathionine cysteine lyase deaminating 2 oxobutanoate forming (EC 4.4.1.1), encoded by fig|287.6632.peg.428.
- D-Serine -> NH3 + Pyruvate in the cytosol_0. D-serine ammonia-lyase (EC 4.3.1.18), encoded by fig|287.6632.peg.1638.
- H2O + Creatine <-> Urea + Sarcosine in the cytosol_0. Creatine amidinohydrolase (EC 3.5.3.3), encoded by fig|287.6632.peg.3778.
- H2O + O2 + Sarcosine -> H2O2 + Glycine + Formaldehyde in the cytosol_0. Sarcosine:oxygen oxidoreductase (demethylating) (EC 1.5.3.1), encoded by fig|287.6632.peg.5761 and fig|287.6632.peg.5763.